Glutathione metabolism - Novosphingobium sp. BL-52-GroH
KEGG pathway novb00480
Organism: Novosphingobium sp. BL-52-GroH (Prokaryotes > Bacteria > Alphaproteobacteria > Novosphingobium)
The steps and any description are KEGG's general ones. This genome's genes are matched to them by orthology.
Only part of this genome's gene assignments is listed here.
Class: Metabolism > Metabolism of other amino acids

## Reactions
gamma-L-Glutamyl-L-cysteine => Glutathione. ATP + gamma-L-Glutamyl-L-cysteine + Glycine <=> ADP + Orthophosphate + Glutathione (R00497, EC 6.3.2.3). Catalysed by glutathione synthase: gshB (ACFFDA_13840).
NADPH + Glutathione disulfide => NADP+ + Glutathione. 2 Glutathione + NADP+ <=> Glutathione disulfide + NADPH + H+ (R00115, EC 1.8.1.7). Catalysed by glutathione reductase (NADPH): gor (ACFFDA_29625).
Glutathione => Cys-Gly + L-Glutamate. Glutathione + H2O <=> Cys-Gly + L-Glutamate (R00494, EC 3.4.19.13). Catalysed by gamma-glutamyltranspeptidase / glutathione hydrolase: ggt (ACFFDA_22050).
Cys-Gly => Glycine + L-Cysteine. Cys-Gly + H2O <=> L-Cysteine + Glycine (R00899, EC 3.4.11.2). Catalysed by aminopeptidase N: pepN (ACFFDA_21050).
Glutathione + L-Amino acid => (5-L-Glutamyl)-L-amino acid + Cys-Gly. Glutathione + L-Amino acid <=> Cys-Gly + (5-L-Glutamyl)-L-amino acid (R01262, EC 2.3.2.2). Catalysed by gamma-glutamyltranspeptidase / glutathione hydrolase: ggt.
R-S-Glutathione => R-S-Cysteinylglycine + L-Glutamate. R-S-Glutathione + H2O <=> R-S-Cysteinylglycine + L-Glutamate (R03916, EC 2.3.2.2). Catalysed by gamma-glutamyltranspeptidase / glutathione hydrolase: ggt.
R-S-Cysteinylglycine => S-Substituted L-cysteine + Glycine. R-S-Cysteinylglycine + H2O <=> S-Substituted L-cysteine + Glycine (R04951, EC 3.4.11.2). Catalysed by aminopeptidase N: pepN.
Glutathione => Glutathione disulfide. 2 Glutathione + ROOH <=> Glutathione disulfide + H2O + ROH (R12578, EC 1.11.1.27). Catalysed by glutaredoxin/glutathione-dependent peroxiredoxin: ACFFDA_15845.
NADP+ => NADPH. beta-D-Glucose 6-phosphate + NADP+ <=> D-Glucono-1,5-lactone 6-phosphate + NADPH + H+ (R02736, EC 1.1.1.363, 1.1.1.49). Catalysed by glucose-6-phosphate 1-dehydrogenase: zwf (ACFFDA_26605).
